AGORA2 Escherichia coli E1167: Lysine metabolism
Organism: Escherichia coli E1167
21 reactions and 24 genes.

reaction | equation | compartment | EC | gene rule | PMID
ACCOALYS2: Lysine biosynthesis AAA pathway 2/AcetylCoA to Lysine | N2-Acetyl-L-aminoadipyl-delta-phosphate + Nicotinamide adenine dinucleotide phosphate - reduced -> N2-Acetyl-L-aminoadipate semialdehyde + Nicotinamide adenine dinucleotide phosphate + hydrogenphosphate | cytosol | - | WP_000799956.1 or ERBG_RS05010 or WP_001289165.1 | -
CELYSOR: N2-(D-1-carboxylethyl)-L-lysine:NADP+ oxidoreductase (L-lysine-forming) | Water + Lysopine + Nicotinamide adenine dinucleotide phosphate <-> proton + L-lysine + Nicotinamide adenine dinucleotide phosphate - reduced + Pyruvate | cytosol | - | WP_001295331.1 or ERBG_RS07560 | -
LYSAM: Lysine 2,3-aminomutase (EC 5.4.3.2) | L-lysine <-> (3S)-3,6-Diaminohexanoate | cytosol | 5.4.3.2 | ERBG_RS15925 | -
LYSDC: lysine decarboxylase | proton + L-lysine -> 1,5-Diaminopentane + Carbon dioxide | cytosol | 4.1.1.18 | (WP_000978647.1 or WP_001295380.1) or ERBG_RS16000 or ERBG_RS13970 | -
DAPAT: Cadaverine aminotranferase | 1,5-Diaminopentane + 2-Oxoglutarate -> L-glutamate + Water + proton + Piperideine | cytosol | - | - | -
APTNAT: 5-aminopentanoate:2-oxoglutarate aminotransferase | 5-Aminopentanoate + 2-Oxoglutarate <-> L-glutamate + 5-Oxopentanoate | cytosol | 2.6.1.48 | - | -
SDPTA: succinyldiaminopimelate transaminase | 2-Oxoglutarate + N-Succinyl-LL-2,6-diaminoheptanedioate <-> L-glutamate + N-Succinyl-2-L-amino-6-oxoheptanedioate | cytosol | 2.6.1.17 | 656372.3.3822_8.peg | -
OXPTNDH: glutarate-semialdehyde:NAD+ oxidoreductase | Water + Nicotinamide adenine dinucleotide + 5-Oxopentanoate <-> Glutarate + 2 proton + Nicotinamide adenine dinucleotide - reduced | cytosol | 1.2.1.20 | - | -
GLCOAS: glutaryl-CoA synthetase | ATP + Coenzyme A + Glutarate -> ADP + glutaryl-CoA(5-) + hydrogenphosphate | cytosol | 6.2.1.6 | - | -
PPRDNDH: Piperideine dehydrogenase | 2 Water + Nicotinamide adenine dinucleotide + Piperideine -> 5-Aminopentanoate + proton + Nicotinamide adenine dinucleotide - reduced | cytosol | 1.5.1 | - | -
LYSR: Lysine racemase | L-lysine <-> D-lysine | cytosol | - | ERBG_RS12500 or ERBG_RS01895 | -
DAHAM: D-2,6-Diaminohexanoic acid 5,6-aminomutase | D-lysine <-> 2,5-Diaminohexanoate | cytosol | - | WP_000045290.1 | -
4HTHDS: 4-hydroxy-tetrahydrodipicolinate synthase | L-Aspartate 4-semialdehyde + Pyruvate <-> 4-hydroxy-tetrahydrodipicolinate + Water + proton | cytosol | - | 656372.3.1985.peg | -
4HTHDR: 4-hydroxy-tetrahydrodipicolinate reductase | 4-hydroxy-tetrahydrodipicolinate + proton + Nicotinamide adenine dinucleotide - reduced <-> Water + Nicotinamide adenine dinucleotide + 2,3,4,5-Tetrahydrodipicolinate | cytosol | - | 656372.3.1695.peg | -
THDPS: tetrahydrodipicolinate succinylase | Water + Succinyl-CoA + 2,3,4,5-Tetrahydrodipicolinate -> Coenzyme A + N-Succinyl-2-L-amino-6-oxoheptanedioate | cytosol | 2.3.1.117 | 656372.3.1831.peg | -
DAPDA: N-acetyl-L,L-diaminopimelate deacetylase | Water + N6-Acetyl-LL-2,6-diaminoheptanedioate <-> LL-2,6-Diaminoheptanedioate + Acetate | cytosol | 3.5.1.47 | 656372.3.4443_17.peg | -
DAPE: diaminopimelate epimerase | LL-2,6-Diaminoheptanedioate <-> meso-2,6-Diaminoheptanedioate | cytosol | 5.1.1.7 | ERBG_RS01720 or WP_001160654.1 | -
DAPDC: diaminopimelate decarboxylase | meso-2,6-Diaminoheptanedioate + proton -> Carbon dioxide + L-lysine | cytosol | 4.1.1.20 | 656372.3.2378_21.peg or 656372.3.4428_22.peg | -
HMR_6975: HMR 6975 | S-Adenosyl-L-methionine + Peptidyl-L-lysine -> Protein N6-Methyl-L-Lysine + S-Adenosyl-L-homocysteine | cytosol | 2.1.1.43 | ERBG_RS11990 | -
HMR_6976: S-Adenosyl-L-Methionine:Cytochrome-C-L-Lysine N6-Methyltransferase | Protein N6-Methyl-L-Lysine + S-Adenosyl-L-methionine -> Protein N6,N6-dimethyl-L-lysine + S-Adenosyl-L-homocysteine | cytosol | 2.1.1.43 | ERBG_RS11990 | -
SDPDS: succinyl-diaminopimelate desuccinylase | Water + N-Succinyl-LL-2,6-diaminoheptanedioate -> LL-2,6-Diaminoheptanedioate + Succinate | cytosol | 3.5.1.18 | 656372.3.1993.peg | -

Genes: 656372.3.1695.peg, 656372.3.1985.peg, WP_000799956.1, ERBG_RS05010, WP_001289165.1, WP_001295331.1, ERBG_RS07560, WP_000045290.1, 656372.3.4443_17.peg, 656372.3.2378_21.peg, 656372.3.4428_22.peg, ERBG_RS01720, WP_001160654.1, ERBG_RS11990, ERBG_RS15925, WP_000978647.1, WP_001295380.1, ERBG_RS16000, ERBG_RS13970, ERBG_RS12500, ERBG_RS01895, 656372.3.1993.peg, 656372.3.3822_8.peg, 656372.3.1831.peg